Fructose and mannose metabolism in Yersinia rohdei ATCC 43380
Subsystem of AGORA 1.03 Yersinia rohdei ATCC 43380, a genome-scale metabolic model of Yersinia rohdei ATCC 43380. It holds 13 reactions and 13 genes.

reaction | equation | compartment | EC | gene rule | PMID
Fucokinase | ATP + L-fucose → ADP + L-Fucose 1-phosphate + H+ | cytosol | 2.7.1.52 | g.2092.peg.1855 | -
Hexokinase (D-Mannose:ATP) | ATP + D-Mannose → ADP + H+ + D-Mannose 6-phosphate | cytosol | 2.7.1.1, 2.7.1.7 | - | -
Mannose-6-Phosphate Isomerase | D-Mannose 6-phosphate ⇌ D-Fructose 6-phosphate | cytosol | 5.3.1.8 | g.2092.peg.2743 | -
mannitol-1-phosphate 5-dehydrogenase | D-Mannitol 1-phosphate + NAD+ ⇌ D-Fructose 6-phosphate + H+ + NADH | cytosol | 1.1.1.17 | g.2092.peg.3914 or g.2092.peg.3914 | -
sorbitol-6-phosphate dehydrogenase | NAD+ + D-Sorbitol 6-phosphate ⇌ D-Fructose 6-phosphate + H+ + NADH | cytosol | 1.1.1.140 | g.2092.peg.2400 or g.2092.peg.2400 | -
Phosphomannomutase | D-Mannose 1-phosphate ⇌ D-Mannose 6-phosphate | cytosol | 5.4.2.8 | g.2092.peg.3452 | -
Mannose-1-Phosphate Guanylyltransferase (GDP) | GDP + H+ + D-Mannose 1-phosphate → GDP-alpha-D-mannose(2-) + phosphate | cytosol | 2.7.7.22 | g.2092.peg.3160 or g.2092.peg.3160 | -
GDP-D-Mannose Dehydratase | GDP-alpha-D-mannose(2-) → GDP-4-dehydro-6-deoxy-alpha-D-mannose(2-) + H2O | cytosol | 4.2.1.47 | g.2092.peg.3882 | -
xylose isomerase | D-glucose ⇌ D-Fructose | cytosol | 5.3.1.5 | g.2092.peg.3139 or g.2092.peg.2306 | -
Hexokinase (D-Fructose:ATP) | ATP + D-Fructose → ADP + D-Fructose 6-phosphate + H+ | cytosol | 2.7.1.1, 2.7.1.4 | g.2092.peg.2069 | -
Ketohexokinase | ATP + D-Fructose → ADP + D-Fructose 1-phosphate + H+ | cytosol | 2.7.1.3 | g.2092.peg.2673 | -
D-Fructose 1-Phosphate D-Glyceraldehyde-3-Phosphate-Lyase | D-Fructose 1-phosphate ⇌ Dihydroxyacetone phosphate + D-Glyceraldehyde | cytosol | 4.1.2.13 | g.2092.peg.2553 | -
Triokinase | ATP + D-Glyceraldehyde → ADP + Glyceraldehyde 3-phosphate + H+ | cytosol | 2.7.1.28 | g.2092.peg.3392 | -

Genes: g.2092.peg.2553, g.2092.peg.1855, g.2092.peg.3882, g.2092.peg.2069, g.2092.peg.2673, g.2092.peg.3914, g.2092.peg.3160, g.2092.peg.2743, g.2092.peg.3452, g.2092.peg.2400, g.2092.peg.3392, g.2092.peg.3139, g.2092.peg.2306